One subsystem of iCY1106_github_orig (zoey-rw/soil_microbe_GEMs), a genome-scale metabolic model of an organism or community that the file does not name: 4 reactions and 11 genes.

1. c161 Oxidation, EC 1.3.3.6, 4.2.1.17, 1.1.1.35, 2.3.1.16
   6 coenzyme a + 7 nad+ + 7 water + 6 Flavin adenine dinucleotide oxidized + hexadecenoyl-CoA => 8 acetyl coenzyme a + 7 nicotinamide adenine dinucleotide phosphate + 7 H+ + 6 Flavin adenine dinucleotide reduced  (mitochondrion)
   Genes: (MA-067-75 and MA-173-111 and MA-326-201) or (MA-067-75 and MA-173-111 and MA-101-233) or (MA-067-75 and MA-173-111 and MA-189-293) or (MA-067-75 and MA-139-12 and MA-326-201) or (MA-067-75 and MA-139-12 and MA-101-233) or (MA-067-75 and MA-139-12 and MA-189-293) or (MA-101-86 and MA-139-12 and MA-326-201) or (MA-101-86 and MA-139-12 and MA-101-233) or (MA-101-86 and MA-139-12 and MA-189-293) or (MA-112-17 and MA-139-12 and MA-326-201) or (MA-112-17 and MA-139-12 and MA-101-233) or (MA-112-17 and MA-139-12 and MA-189-293) or (MA-112-171 and MA-139-12 and MA-326-201) or (MA-112-171 and MA-139-12 and MA-101-233) or (MA-112-171 and MA-139-12 and MA-189-293) or (MA-120-1 and MA-139-12 and MA-326-201) or (MA-120-1 and MA-139-12 and MA-101-233) or (MA-120-1 and MA-139-12 and MA-189-293) or (MA-153-685 and MA-139-12 and MA-326-201) or (MA-153-685 and MA-139-12 and MA-101-233) or (MA-153-685 and MA-139-12 and MA-189-293)

2. c201 Oxidation, EC 1.3.3.6, 4.2.1.17, 1.1.1.35, 2.3.1.16
   8 coenzyme a + 9 nad+ + 9 water + 8 Flavin adenine dinucleotide oxidized + Icosenoyl-CoA => 10 acetyl coenzyme a + 9 nicotinamide adenine dinucleotide phosphate + 9 H+ + 8 Flavin adenine dinucleotide reduced  (mitochondrion)
   Genes: (MA-067-75 and MA-173-111 and MA-326-201) or (MA-067-75 and MA-173-111 and MA-101-233) or (MA-067-75 and MA-173-111 and MA-189-293) or (MA-067-75 and MA-139-12 and MA-326-201) or (MA-067-75 and MA-139-12 and MA-101-233) or (MA-067-75 and MA-139-12 and MA-189-293) or (MA-101-86 and MA-139-12 and MA-326-201) or (MA-101-86 and MA-139-12 and MA-101-233) or (MA-101-86 and MA-139-12 and MA-189-293) or (MA-112-17 and MA-139-12 and MA-326-201) or (MA-112-17 and MA-139-12 and MA-101-233) or (MA-112-17 and MA-139-12 and MA-189-293) or (MA-112-171 and MA-139-12 and MA-326-201) or (MA-112-171 and MA-139-12 and MA-101-233) or (MA-112-171 and MA-139-12 and MA-189-293) or (MA-120-1 and MA-139-12 and MA-326-201) or (MA-120-1 and MA-139-12 and MA-101-233) or (MA-120-1 and MA-139-12 and MA-189-293) or (MA-153-685 and MA-139-12 and MA-326-201) or (MA-153-685 and MA-139-12 and MA-101-233) or (MA-153-685 and MA-139-12 and MA-189-293)

3. c182 Oxidation, EC 1.3.3.6, 4.2.1.17, 1.1.1.35, 2.3.1.16
   8 coenzyme a + 8 nad+ + 9 water + 6 Flavin adenine dinucleotide oxidized + linoleoyl-CoA => 10 acetyl coenzyme a + 8 nicotinamide adenine dinucleotide phosphate + 9 H+ + 6 Flavin adenine dinucleotide reduced  (mitochondrion)
   Genes: (MA-067-75 and MA-173-111 and MA-326-201) or (MA-067-75 and MA-173-111 and MA-101-233) or (MA-067-75 and MA-173-111 and MA-189-293) or (MA-067-75 and MA-139-12 and MA-326-201) or (MA-067-75 and MA-139-12 and MA-101-233) or (MA-067-75 and MA-139-12 and MA-189-293) or (MA-101-86 and MA-139-12 and MA-326-201) or (MA-101-86 and MA-139-12 and MA-101-233) or (MA-101-86 and MA-139-12 and MA-189-293) or (MA-112-17 and MA-139-12 and MA-326-201) or (MA-112-17 and MA-139-12 and MA-101-233) or (MA-112-17 and MA-139-12 and MA-189-293) or (MA-112-171 and MA-139-12 and MA-326-201) or (MA-112-171 and MA-139-12 and MA-101-233) or (MA-112-171 and MA-139-12 and MA-189-293) or (MA-120-1 and MA-139-12 and MA-326-201) or (MA-120-1 and MA-139-12 and MA-101-233) or (MA-120-1 and MA-139-12 and MA-189-293) or (MA-153-685 and MA-139-12 and MA-326-201) or (MA-153-685 and MA-139-12 and MA-101-233) or (MA-153-685 and MA-139-12 and MA-189-293)

4. c181 Oxidation, EC 1.3.3.6, 4.2.1.17, 1.1.1.35, 2.3.1.16
   7 coenzyme a + 8 nad+ + 8 water + 7 Flavin adenine dinucleotide oxidized + octadecenoyl-coa => 9 acetyl coenzyme a + 8 nicotinamide adenine dinucleotide phosphate + 9 H+ + 7 Flavin adenine dinucleotide reduced  (mitochondrion)
   Genes: (MA-067-75 and MA-173-111 and MA-326-201) or (MA-067-75 and MA-173-111 and MA-101-233) or (MA-067-75 and MA-173-111 and MA-189-293) or (MA-067-75 and MA-139-12 and MA-326-201) or (MA-067-75 and MA-139-12 and MA-101-233) or (MA-067-75 and MA-139-12 and MA-189-293) or (MA-101-86 and MA-139-12 and MA-326-201) or (MA-101-86 and MA-139-12 and MA-101-233) or (MA-101-86 and MA-139-12 and MA-189-293) or (MA-112-17 and MA-139-12 and MA-326-201) or (MA-112-17 and MA-139-12 and MA-101-233) or (MA-112-17 and MA-139-12 and MA-189-293) or (MA-112-171 and MA-139-12 and MA-326-201) or (MA-112-171 and MA-139-12 and MA-101-233) or (MA-112-171 and MA-139-12 and MA-189-293) or (MA-120-1 and MA-139-12 and MA-326-201) or (MA-120-1 and MA-139-12 and MA-101-233) or (MA-120-1 and MA-139-12 and MA-189-293) or (MA-153-685 and MA-139-12 and MA-326-201) or (MA-153-685 and MA-139-12 and MA-101-233) or (MA-153-685 and MA-139-12 and MA-189-293)

Genes: MA-067-75, MA-173-111, MA-326-201, MA-101-233, MA-189-293, MA-139-12, MA-101-86, MA-112-17, MA-112-171, MA-120-1, MA-153-685

Subsystem: Lipid Metabolism:Fatty acid metabolism(mufa)